A KEGG organism pathway
Organism: Methylobacterium phyllosphaerae (Prokaryotes > Bacteria > Alphaproteobacteria > Methylobacterium)
Derived from the reference map by orthology, which does not show that the pathway is active here.

[Reaction sequence 1]
1) Pyruvate => (S)-2-Acetolactate. (S)-2-Acetolactate + CO2 <=> 2 Pyruvate (R00226, EC 2.2.1.6). Catalysed by acetolactate synthase I/II/III large subunit: MCBMB27_00494, MCBMB27_01718, MCBMB27_02016, MCBMB27_04619; acetolactate synthase I/III small subunit: MCBMB27_04620.
2) (S)-2-Acetolactate <=> 3-Hydroxy-3-methyl-2-oxobutanoic acid (R05071, EC 1.1.1.86). Catalysed by ketol-acid reductoisomerase: MCBMB27_04625.
3) 3-Hydroxy-3-methyl-2-oxobutanoic acid => (R)-2,3-Dihydroxy-3-methylbutanoate. (R)-2,3-Dihydroxy-3-methylbutanoate + NADP+ <=> 3-Hydroxy-3-methyl-2-oxobutanoic acid + NADPH + H+ (R04440, EC 1.1.1.86). Catalysed by ketol-acid reductoisomerase: MCBMB27_04625.
* Alternative to steps 2-3: (S)-2-Acetolactate => (R)-2,3-Dihydroxy-3-methylbutanoate. (R)-2,3-Dihydroxy-3-methylbutanoate + NADP+ <=> (S)-2-Acetolactate + NADPH + H+ (R04439, EC 1.1.1.86). Catalysed by ketol-acid reductoisomerase: MCBMB27_04625.
4) (R)-2,3-Dihydroxy-3-methylbutanoate => 3-Methyl-2-oxobutanoic acid. (R)-2,3-Dihydroxy-3-methylbutanoate <=> 3-Methyl-2-oxobutanoic acid + H2O (R04441, EC 4.2.1.9). Catalysed by dihydroxy-acid dehydratase: MCBMB27_02288, MCBMB27_02365.
5) 3-Methyl-2-oxobutanoic acid <=> L-Valine. L-Valine + 2-Oxoglutarate <=> 3-Methyl-2-oxobutanoic acid + L-Glutamate (R01214, EC 2.6.1.42). Catalysed by branched-chain amino acid aminotransferase: MCBMB27_04885.
6) New starting compound: 2-Oxobutanoate => (S)-2-Aceto-2-hydroxybutanoate. Pyruvate + 2-Oxobutanoate <=> (S)-2-Aceto-2-hydroxybutanoate + CO2 (R08648, EC 2.2.1.6). Catalysed by acetolactate synthase I/II/III large subunit: MCBMB27_00494, MCBMB27_01718, MCBMB27_02016, MCBMB27_04619; acetolactate synthase I/III small subunit: MCBMB27_04620.
7) (S)-2-Aceto-2-hydroxybutanoate <=> (R)-3-Hydroxy-3-methyl-2-oxopentanoate (R05069, EC 1.1.1.86). Catalysed by ketol-acid reductoisomerase: MCBMB27_04625.
8) (R)-3-Hydroxy-3-methyl-2-oxopentanoate => (R)-2,3-Dihydroxy-3-methylpentanoate. (R)-2,3-Dihydroxy-3-methylpentanoate + NADP+ <=> (R)-3-Hydroxy-3-methyl-2-oxopentanoate + NADPH + H+ (R05068, EC 1.1.1.86). Catalysed by ketol-acid reductoisomerase: MCBMB27_04625.
9) (R)-2,3-Dihydroxy-3-methylpentanoate => (S)-3-Methyl-2-oxopentanoic acid. (R)-2,3-Dihydroxy-3-methylpentanoate <=> (S)-3-Methyl-2-oxopentanoic acid + H2O (R05070, EC 4.2.1.9). Catalysed by dihydroxy-acid dehydratase: MCBMB27_02288, MCBMB27_02365.
10) (S)-3-Methyl-2-oxopentanoic acid <=> L-Isoleucine. L-Isoleucine + 2-Oxoglutarate <=> (S)-3-Methyl-2-oxopentanoic acid + L-Glutamate (R02199, EC 2.6.1.42). Catalysed by branched-chain amino acid aminotransferase: MCBMB27_04885.

[Reaction sequence 2]
1) L-Aspartate => 4-Phospho-L-aspartate. ATP + L-Aspartate <=> ADP + 4-Phospho-L-aspartate (R00480, EC 2.7.2.4). Catalysed by aspartate kinase: MCBMB27_05119.
2) 4-Phospho-L-aspartate => L-Aspartate 4-semialdehyde. L-Aspartate 4-semialdehyde + Orthophosphate + NADP+ <=> 4-Phospho-L-aspartate + NADPH + H+ (R02291, EC 1.2.1.11). Catalysed by aspartate-semialdehyde dehydrogenase: MCBMB27_05105.
3) L-Aspartate 4-semialdehyde => (2S,4S)-4-Hydroxy-2,3,4,5-tetrahydrodipicolinate. L-Aspartate 4-semialdehyde + Pyruvate <=> (2S,4S)-4-Hydroxy-2,3,4,5-tetrahydrodipicolinate + H2O (R10147, EC 4.3.3.7). Catalysed by 4-hydroxy-tetrahydrodipicolinate synthase: MCBMB27_00614, MCBMB27_01171, MCBMB27_01513.
4) (2S,4S)-4-Hydroxy-2,3,4,5-tetrahydrodipicolinate => 2,3,4,5-Tetrahydrodipicolinate. 2,3,4,5-Tetrahydrodipicolinate + NAD+ + H2O <=> (2S,4S)-4-Hydroxy-2,3,4,5-tetrahydrodipicolinate + NADH + H+ (R04198, EC 1.17.1.8). Catalysed by 4-hydroxy-tetrahydrodipicolinate reductase: MCBMB27_05097. Alternatively: 2,3,4,5-Tetrahydrodipicolinate + NADP+ + H2O <=> (2S,4S)-4-Hydroxy-2,3,4,5-tetrahydrodipicolinate + NADPH + H+ (R04199, EC 1.17.1.8). Catalysed by 4-hydroxy-tetrahydrodipicolinate reductase: MCBMB27_05097.
5) 2,3,4,5-Tetrahydrodipicolinate => N-Succinyl-2-L-amino-6-oxoheptanedioate. Succinyl-CoA + 2,3,4,5-Tetrahydrodipicolinate + H2O <=> CoA + N-Succinyl-2-L-amino-6-oxoheptanedioate (R04365, EC 2.3.1.117). Catalysed by 2,3,4,5-tetrahydropyridine-2,6-dicarboxylate N-succinyltransferase: MCBMB27_03662.
6) N-Succinyl-2-L-amino-6-oxoheptanedioate => N-Succinyl-LL-2,6-diaminoheptanedioate. N-Succinyl-LL-2,6-diaminoheptanedioate + 2-Oxoglutarate <=> N-Succinyl-2-L-amino-6-oxoheptanedioate + L-Glutamate (R04475, EC 2.6.1.17). Catalysed by acetylornithine/N-succinyldiaminopimelate aminotransferase: MCBMB27_01934; N-succinyldiaminopimelate aminotransferase: MCBMB27_03841.
7) N-Succinyl-LL-2,6-diaminoheptanedioate => LL-2,6-Diaminoheptanedioate. N-Succinyl-LL-2,6-diaminoheptanedioate + H2O <=> Succinate + LL-2,6-Diaminoheptanedioate (R02734, EC 3.5.1.18). Catalysed by succinyl-diaminopimelate desuccinylase: MCBMB27_02562.
8) LL-2,6-Diaminoheptanedioate <=> meso-2,6-Diaminoheptanedioate (R02735, EC 5.1.1.7). Catalysed by diaminopimelate epimerase: MCBMB27_04633.
9) meso-2,6-Diaminoheptanedioate => L-Lysine. meso-2,6-Diaminoheptanedioate <=> L-Lysine + CO2 (R00451, EC 4.1.1.20). Catalysed by diaminopimelate decarboxylase: MCBMB27_03566.

[Reaction sequence 3 (genes listed for only part of it)]
1) L-Aspartate => 4-Phospho-L-aspartate. Reaction R00480 (MCBMB27_05119), as in step 1 of reaction sequence 2.
2) 4-Phospho-L-aspartate => L-Aspartate 4-semialdehyde. Reaction R02291 (MCBMB27_05105), as in step 2 of reaction sequence 2.
3) L-Aspartate 4-semialdehyde => L-Homoserine. L-Homoserine + NAD+ <=> L-Aspartate 4-semialdehyde + NADH + H+ (R01773, EC 1.1.1.3). Catalysed by homoserine dehydrogenase: MCBMB27_02360. Alternatively: L-Homoserine + NADP+ <=> L-Aspartate 4-semialdehyde + NADPH + H+ (R01775, EC 1.1.1.3). Catalysed by homoserine dehydrogenase: MCBMB27_02360.
4) L-Homoserine => O-Succinyl-L-homoserine. Succinyl-CoA + L-Homoserine <=> CoA + O-Succinyl-L-homoserine (R01777, EC 2.3.1.46). Catalysed by homoserine O-acetyltransferase/O-succinyltransferase: MCBMB27_01501, MCBMB27_04806, MCBMB27_05434.
5) O-Succinyl-L-homoserine => L-Cystathionine. O-Succinyl-L-homoserine + L-Cysteine <=> L-Cystathionine + Succinate (R03260, EC 2.5.1.48). Catalysed by cystathionine gamma-synthase: MCBMB27_03929, MCBMB27_04540.
6) From the product of step 3: L-Homoserine => O-Phospho-L-homoserine. ATP + L-Homoserine <=> ADP + O-Phospho-L-homoserine (R01771, EC 2.7.1.39). Catalysed by homoserine kinase type II: MCBMB27_03832.
7) O-Phospho-L-homoserine => L-Cystathionine. Reaction R13363. No gene is listed for this step.
8) L-Cystathionine => L-Homocysteine. L-Cystathionine + H2O <=> L-Homocysteine + Ammonia + Pyruvate (R01286, EC 4.4.1.13). Catalysed by cysteine-S-conjugate beta-lyase: MCBMB27_01772.
9) L-Homocysteine => L-Methionine. 5-Methyltetrahydrofolate + L-Homocysteine <=> Tetrahydrofolate + L-Methionine (R00946, EC 2.1.1.13). Catalysed by 5-methyltetrahydrofolate--homocysteine methyltransferase: MCBMB27_01726.

[Reaction sequence 4]
1) 5-Phospho-alpha-D-ribose 1-diphosphate => 1-(5-Phospho-D-ribosyl)-ATP. 1-(5-Phospho-D-ribosyl)-ATP + Diphosphate <=> ATP + 5-Phospho-alpha-D-ribose 1-diphosphate (R01071, EC 2.4.2.17). Catalysed by ATP phosphoribosyltransferase: MCBMB27_03798; ATP phosphoribosyltransferase regulatory subunit: MCBMB27_03797.
2) 1-(5-Phospho-D-ribosyl)-ATP => Phosphoribosyl-AMP. 1-(5-Phospho-D-ribosyl)-ATP + H2O <=> Phosphoribosyl-AMP + Diphosphate (R04035, EC 3.6.1.31). Catalysed by phosphoribosyl-ATP pyrophosphohydrolase: MCBMB27_00604.
3) Phosphoribosyl-AMP => 5-(5-Phospho-D-ribosylaminoformimino)-1-(5-phosphoribosyl)-imidazole-4-carboxamide. Phosphoribosyl-AMP + H2O <=> 5-(5-Phospho-D-ribosylaminoformimino)-1-(5-phosphoribosyl)-imidazole-4-carboxamide (R04037, EC 3.5.4.19). Catalysed by phosphoribosyl-AMP cyclohydrolase: MCBMB27_04154.
4) 5-(5-Phospho-D-ribosylaminoformimino)-1-(5-phosphoribosyl)-imidazole-4-carboxamide <=> N-(5'-Phospho-D-1'-ribulosylformimino)-5-amino-1-(5''-phospho-D-ribosyl)-4-imidazolecarboxamide (R04640, EC 5.3.1.16). Catalysed by phosphoribosylformimino-5-aminoimidazole carboxamide ribotide isomerase: MCBMB27_05650; phosphoribosyl isomerase A: MCBMB27_00559.
5) N-(5'-Phospho-D-1'-ribulosylformimino)-5-amino-1-(5''-phospho-D-ribosyl)-4-imidazolecarboxamide => D-erythro-1-(Imidazol-4-yl)glycerol 3-phosphate. N-(5'-Phospho-D-1'-ribulosylformimino)-5-amino-1-(5''-phospho-D-ribosyl)-4-imidazolecarboxamide + L-Glutamine <=> D-erythro-1-(Imidazol-4-yl)glycerol 3-phosphate + 1-(5'-Phosphoribosyl)-5-amino-4-imidazolecarboxamide + L-Glutamate (R04558, EC 4.3.2.10). Catalysed by imidazole glycerol-phosphate synthase subunit HisF: MCBMB27_05651; imidazole glycerol-phosphate synthase subunit HisH: MCBMB27_05649.
6) D-erythro-1-(Imidazol-4-yl)glycerol 3-phosphate => 3-(Imidazol-4-yl)-2-oxopropyl phosphate. D-erythro-1-(Imidazol-4-yl)glycerol 3-phosphate <=> 3-(Imidazol-4-yl)-2-oxopropyl phosphate + H2O (R03457, EC 4.2.1.19). Catalysed by imidazoleglycerol-phosphate dehydratase: MCBMB27_05647.
7) 3-(Imidazol-4-yl)-2-oxopropyl phosphate => L-Histidinol phosphate. L-Histidinol phosphate + 2-Oxoglutarate <=> 3-(Imidazol-4-yl)-2-oxopropyl phosphate + L-Glutamate (R03243, EC 2.6.1.9). Catalysed by histidinol-phosphate aminotransferase: MCBMB27_01496.
8) L-Histidinol phosphate => L-Histidinol. L-Histidinol phosphate + H2O <=> L-Histidinol + Orthophosphate (R03013, EC 3.1.3.15). Catalysed by histidinol-phosphatase: MCBMB27_01743, MCBMB27_04239.
9) L-Histidinol => L-Histidinal. L-Histidinol + NAD+ <=> L-Histidinal + NADH + H+ (R03012, EC 1.1.1.23). Catalysed by histidinol dehydrogenase: MCBMB27_02998.
10) L-Histidinal => L-Histidine. L-Histidinal + H2O + NAD+ <=> L-Histidine + NADH + H+ (R01163, EC 1.1.1.23). Catalysed by histidinol dehydrogenase: MCBMB27_02998.

[Reaction sequence 5]
1) Chorismate => Anthranilate. Chorismate + Ammonia <=> Anthranilate + Pyruvate + H2O (R00985, EC 4.1.3.27). Catalysed by anthranilate synthase component I: MCBMB27_02515; anthranilate synthase component II: MCBMB27_02514. Alternatively: Chorismate + L-Glutamine <=> Anthranilate + Pyruvate + L-Glutamate (R00986, EC 4.1.3.27). Catalysed by anthranilate synthase component I: MCBMB27_02515; anthranilate synthase component II: MCBMB27_02514.
2) Anthranilate => N-(5-Phospho-D-ribosyl)anthranilate. N-(5-Phospho-D-ribosyl)anthranilate + Diphosphate <=> Anthranilate + 5-Phospho-alpha-D-ribose 1-diphosphate (R01073, EC 2.4.2.18). Catalysed by anthranilate phosphoribosyltransferase: MCBMB27_02513.
3) N-(5-Phospho-D-ribosyl)anthranilate <=> 1-(2-Carboxyphenylamino)-1-deoxy-D-ribulose 5-phosphate (R03509, EC 5.3.1.24). Catalysed by phosphoribosylanthranilate isomerase: MCBMB27_02057; phosphoribosyl isomerase A: MCBMB27_00559.
4) 1-(2-Carboxyphenylamino)-1-deoxy-D-ribulose 5-phosphate => Indoleglycerol phosphate. 1-(2-Carboxyphenylamino)-1-deoxy-D-ribulose 5-phosphate <=> Indoleglycerol phosphate + CO2 + H2O (R03508, EC 4.1.1.48). Catalysed by indole-3-glycerol phosphate synthase: MCBMB27_02512.
5) Indoleglycerol phosphate => L-Tryptophan. L-Serine + Indoleglycerol phosphate <=> L-Tryptophan + D-Glyceraldehyde 3-phosphate + H2O (R02722, EC 4.2.1.20). Catalysed by tryptophan synthase alpha chain: MCBMB27_02872; tryptophan synthase beta chain: MCBMB27_01493.

[Reaction sequence 6]
1) L-Glutamate => N-Acetyl-L-glutamate. Acetyl-CoA + L-Glutamate <=> CoA + N-Acetyl-L-glutamate (R00259, EC 2.3.1.1). Catalysed by glutamate N-acetyltransferase / amino-acid N-acetyltransferase: MCBMB27_04378; N-acetylglutamate synthase: MCBMB27_00251.
2) N-Acetyl-L-glutamate => N-Acetyl-L-glutamate 5-phosphate. ATP + N-Acetyl-L-glutamate <=> ADP + N-Acetyl-L-glutamate 5-phosphate (R02649, EC 2.7.2.8). Catalysed by acetylglutamate kinase: MCBMB27_00549.
3) N-Acetyl-L-glutamate 5-phosphate => N-Acetyl-L-glutamate 5-semialdehyde. N-Acetyl-L-glutamate 5-semialdehyde + Orthophosphate + NADP+ <=> N-Acetyl-L-glutamate 5-phosphate + NADPH + H+ (R03443, EC 1.2.1.38). Catalysed by N-acetyl-gamma-glutamyl-phosphate reductase: MCBMB27_00758.
4) N-Acetyl-L-glutamate 5-semialdehyde => N-Acetylornithine. N-Acetylornithine + 2-Oxoglutarate <=> N-Acetyl-L-glutamate 5-semialdehyde + L-Glutamate (R02283, EC 2.6.1.11). Catalysed by acetylornithine/N-succinyldiaminopimelate aminotransferase: MCBMB27_01934.
5) N-Acetylornithine => L-Ornithine. N-Acetylornithine + H2O <=> Acetate + L-Ornithine (R00669, EC 3.5.1.16). Catalysed by acetylornithine deacetylase: MCBMB27_00674, MCBMB27_01192, MCBMB27_01929. Alternatively: N-Acetylornithine + L-Glutamate <=> L-Ornithine + N-Acetyl-L-glutamate (R02282, EC 2.3.1.35). Catalysed by glutamate N-acetyltransferase / amino-acid N-acetyltransferase: MCBMB27_04378.

[Reaction sequence 7]
1) Glycerone phosphate <=> D-Glyceraldehyde 3-phosphate. D-Glyceraldehyde 3-phosphate <=> Glycerone phosphate (R01015, EC 5.3.1.1). Catalysed by triosephosphate isomerase (TIM): MCBMB27_02517.
2) D-Glyceraldehyde 3-phosphate <=> 3-Phospho-D-glyceroyl phosphate. D-Glyceraldehyde 3-phosphate + Orthophosphate + NAD+ <=> 3-Phospho-D-glyceroyl phosphate + NADH + H+ (R01061, EC 1.2.1.12). Catalysed by glyceraldehyde 3-phosphate dehydrogenase (phosphorylating): MCBMB27_05144.
3) 3-Phospho-D-glyceroyl phosphate <=> 3-Phospho-D-glycerate. ATP + 3-Phospho-D-glycerate <=> ADP + 3-Phospho-D-glyceroyl phosphate (R01512, EC 2.7.2.3). Catalysed by phosphoglycerate kinase: MCBMB27_05142.
4) 3-Phospho-D-glycerate <=> 2-Phospho-D-glycerate. 2-Phospho-D-glycerate <=> 3-Phospho-D-glycerate (R01518, EC 5.4.2.11, 5.4.2.12). Catalysed by 2,3-bisphosphoglycerate-dependent phosphoglycerate mutase: MCBMB27_05098; 2,3-bisphosphoglycerate-independent phosphoglycerate mutase: MCBMB27_04089.
5) 2-Phospho-D-glycerate <=> Phosphoenolpyruvate. 2-Phospho-D-glycerate <=> Phosphoenolpyruvate + H2O (R00658, EC 4.2.1.11). Catalysed by enolase 1/2/3: MCBMB27_00579.
6) Phosphoenolpyruvate => Pyruvate. ATP + Pyruvate <=> ADP + Phosphoenolpyruvate (R00200, EC 2.7.1.40). Catalysed by pyruvate kinase: MCBMB27_02848, MCBMB27_05112.

[Reaction sequence 8 (genes listed for only part of it)]
1) D-Fructose 6-phosphate + D-Glyceraldehyde 3-phosphate <=> D-Erythrose 4-phosphate + D-Xylulose 5-phosphate (R01067, EC 2.2.1.1). Catalysed by transketolase: MCBMB27_01921, MCBMB27_02434, MCBMB27_02435, MCBMB27_02439.
2) D-Erythrose 4-phosphate + D-Fructose 6-phosphate <=> Sedoheptulose 7-phosphate + D-Glyceraldehyde 3-phosphate. Sedoheptulose 7-phosphate + D-Glyceraldehyde 3-phosphate <=> D-Erythrose 4-phosphate + D-Fructose 6-phosphate (R08575, EC 2.2.1.2). Catalysed by transaldolase / glucose-6-phosphate isomerase: MCBMB27_01922.
3) Sedoheptulose 7-phosphate + D-Glyceraldehyde 3-phosphate <=> D-Ribose 5-phosphate + D-Xylulose 5-phosphate (R01641, EC 2.2.1.1). Catalysed by transketolase: MCBMB27_01921, MCBMB27_02434, MCBMB27_02435, MCBMB27_02439.
4) D-Xylulose 5-phosphate <=> D-Ribulose 5-phosphate. D-Ribulose 5-phosphate <=> D-Xylulose 5-phosphate (R01529, EC 5.1.3.1). Catalysed by ribulose-phosphate 3-epimerase: MCBMB27_03043.
5) D-Ribulose 5-phosphate <=> D-Ribose 5-phosphate. Reaction R01056. No gene is listed for this step.

[Reaction sequence 9]
1) 3-Phospho-D-glycerate <=> 3-Phosphonooxypyruvate. 3-Phospho-D-glycerate + NAD+ <=> 3-Phosphonooxypyruvate + NADH + H+ (R01513, EC 1.1.1.95). Catalysed by D-3-phosphoglycerate dehydrogenase / 2-oxoglutarate reductase: MCBMB27_01054, MCBMB27_01119, MCBMB27_02064, MCBMB27_02895, MCBMB27_03926.
2) 3-Phosphonooxypyruvate <=> O-Phospho-L-serine. O-Phospho-L-serine + 2-Oxoglutarate <=> 3-Phosphonooxypyruvate + L-Glutamate (R04173, EC 2.6.1.52). Catalysed by phosphoserine aminotransferase: MCBMB27_03108.
3) O-Phospho-L-serine => L-Serine. O-Phospho-L-serine + H2O <=> L-Serine + Orthophosphate (R00582, EC 3.1.3.3). Catalysed by phosphoserine phosphatase: MCBMB27_04035.

[Reaction sequence 10]
1) Chorismate <=> Prephenate (R01715, EC 5.4.99.5). Catalysed by chorismate mutase: MCBMB27_03100.
2) Prephenate => Phenylpyruvate. Prephenate <=> Phenylpyruvate + H2O + CO2 (R01373, EC 4.2.1.51). Catalysed by prephenate dehydratase: MCBMB27_03132.
3) Phenylpyruvate => L-Phenylalanine. L-Phenylalanine + 2-Oxoglutarate <=> Phenylpyruvate + L-Glutamate (R00694, EC 2.6.1.57, 2.6.1.9). Catalysed by histidinol-phosphate aminotransferase: MCBMB27_01496; aromatic-amino-acid transaminase: MCBMB27_02894.

[Reaction sequence 11]
1) Chorismate => Prephenate. Reaction R01715 (MCBMB27_03100), as in step 1 of reaction sequence 10.
2) Prephenate => L-Arogenate. Oxaloacetate + L-Arogenate <=> L-Aspartate + Prephenate (R01731, EC 2.6.1.57). Catalysed by aromatic-amino-acid transaminase: MCBMB27_02894.
3) L-Arogenate => L-Tyrosine. L-Arogenate + NAD+ <=> L-Tyrosine + CO2 + NADH + H+ (R00732, EC 1.3.1.43). Catalysed by cyclohexadieny/prephenate dehydrogenase: MCBMB27_01495.

[Reaction sequence 12]
1) L-Glutamate => L-Glutamyl 5-phosphate. ATP + L-Glutamate <=> ADP + L-Glutamyl 5-phosphate (R00239, EC 2.7.2.11). Catalysed by glutamate 5-kinase: MCBMB27_05087.
2) L-Glutamyl 5-phosphate => L-Glutamate 5-semialdehyde. L-Glutamate 5-semialdehyde + Orthophosphate + NADP+ <=> L-Glutamyl 5-phosphate + NADPH + H+ (R03313, EC 1.2.1.41). Catalysed by glutamate-5-semialdehyde dehydrogenase: MCBMB27_05086, MCBMB27_05606.
3) L-Glutamate 5-semialdehyde => (S)-1-Pyrroline-5-carboxylate. L-Glutamate 5-semialdehyde <=> (S)-1-Pyrroline-5-carboxylate + H2O (R03314). Non-enzymatic.
4) (S)-1-Pyrroline-5-carboxylate => L-Proline. L-Proline + NADP+ <=> (S)-1-Pyrroline-5-carboxylate + NADPH + H+ (R01251, EC 1.5.1.2). Catalysed by pyrroline-5-carboxylate reductase: MCBMB27_04382.

[Reaction sequence 13]
1) Carbamoyl phosphate + L-Ornithine => L-Citrulline. Carbamoyl phosphate + L-Ornithine <=> Orthophosphate + L-Citrulline (R01398, EC 2.1.3.3). Catalysed by ornithine carbamoyltransferase: MCBMB27_01933.
2) L-Citrulline + L-Aspartate => N-(L-Arginino)succinate. ATP + L-Citrulline + L-Aspartate <=> AMP + Diphosphate + N-(L-Arginino)succinate (R01954, EC 6.3.4.5). Catalysed by argininosuccinate synthase: MCBMB27_00190.
3) N-(L-Arginino)succinate => L-Arginine + Fumarate. N-(L-Arginino)succinate <=> Fumarate + L-Arginine (R01086, EC 4.3.2.1). Catalysed by argininosuccinate lyase: MCBMB27_00213, MCBMB27_04013.

[Reaction sequence 14]
1) L-Serine => O-Acetyl-L-serine. L-Serine + Acetyl-CoA <=> O-Acetyl-L-serine + CoA (R00586, EC 2.3.1.30). Catalysed by serine O-acetyltransferase: MCBMB27_01057, MCBMB27_03256, MCBMB27_04778, MCBMB27_04779.
2) O-Acetyl-L-serine + Hydrogen sulfide => L-Cysteine. O-Acetyl-L-serine + Hydrogen sulfide <=> L-Cysteine + Acetate (R00897, EC 2.5.1.47). Catalysed by cysteine synthase: MCBMB27_00691, MCBMB27_02853.

[Reaction sequence 15 (genes listed for only part of it)]
1) Oxaloacetate + Acetyl-CoA => Citrate. Citrate + CoA <=> Acetyl-CoA + H2O + Oxaloacetate (R00351, EC 2.3.3.1). Catalysed by citrate synthase: MCBMB27_01625.
2) Citrate => Isocitrate. Reaction R01325 then R01900 or R01324. No gene is listed for this step.
3) Isocitrate => 2-Oxoglutarate. Isocitrate + NADP+ <=> Oxalosuccinate + NADPH + H+ (R01899, EC 1.1.1.42). Catalysed by isocitrate dehydrogenase: MCBMB27_04979. Then: Oxalosuccinate <=> 2-Oxoglutarate + CO2 (R00268, EC 1.1.1.42). Catalysed by isocitrate dehydrogenase: MCBMB27_04979. Alternatively: Isocitrate + NADP+ <=> 2-Oxoglutarate + CO2 + NADPH + H+ (R00267, EC 1.1.1.42). Catalysed by isocitrate dehydrogenase: MCBMB27_04979.

[Reaction sequence 16 (genes listed for only part of it)]
1) Phosphoenolpyruvate + D-Erythrose 4-phosphate => 2-Dehydro-3-deoxy-D-arabino-heptonate 7-phosphate. Phosphoenolpyruvate + D-Erythrose 4-phosphate + H2O <=> 2-Dehydro-3-deoxy-D-arabino-heptonate 7-phosphate + Orthophosphate (R01826, EC 2.5.1.54). Catalysed by 3-deoxy-7-phosphoheptulonate synthase: MCBMB27_02137.
2) 2-Dehydro-3-deoxy-D-arabino-heptonate 7-phosphate => 3-Dehydroquinate. Reaction R03083. No gene is listed for this step.
3) 3-Dehydroquinate => 3-Dehydroshikimate. 3-Dehydroquinate <=> 3-Dehydroshikimate + H2O (R03084, EC 4.2.1.10). Catalysed by 3-dehydroquinate dehydratase II: MCBMB27_04613.
4) 3-Dehydroshikimate => Shikimate. Shikimate + NADP+ <=> 3-Dehydroshikimate + NADPH + H+ (R02413, EC 1.1.1.25). Catalysed by shikimate dehydrogenase: MCBMB27_03790.
5) Shikimate => Shikimate 3-phosphate. ATP + Shikimate <=> ADP + Shikimate 3-phosphate (R02412, EC 2.7.1.71). Catalysed by shikimate kinase: MCBMB27_00264.
6) Shikimate 3-phosphate => 5-O-(1-Carboxyvinyl)-3-phosphoshikimate. Phosphoenolpyruvate + Shikimate 3-phosphate <=> Orthophosphate + 5-O-(1-Carboxyvinyl)-3-phosphoshikimate (R03460, EC 2.5.1.19). Catalysed by 3-phosphoshikimate 1-carboxyvinyltransferase: MCBMB27_04912.
7) 5-O-(1-Carboxyvinyl)-3-phosphoshikimate => Chorismate. 5-O-(1-Carboxyvinyl)-3-phosphoshikimate <=> Chorismate + Orthophosphate (R01714, EC 4.2.3.5). Catalysed by chorismate synthase: MCBMB27_02199.

[Reaction sequence 17]
1) Chorismate => Prephenate. Reaction R01715 (MCBMB27_03100), as in step 1 of reaction sequence 10.
2) Prephenate => 3-(4-Hydroxyphenyl)pyruvate. Prephenate + NAD+ <=> 3-(4-Hydroxyphenyl)pyruvate + CO2 + NADH + H+ (R01728, EC 1.3.1.12). Catalysed by cyclohexadieny/prephenate dehydrogenase: MCBMB27_01495.
3) 3-(4-Hydroxyphenyl)pyruvate => L-Tyrosine. L-Tyrosine + 2-Oxoglutarate <=> 3-(4-Hydroxyphenyl)pyruvate + L-Glutamate (R00734, EC 2.6.1.57, 2.6.1.9). Catalysed by histidinol-phosphate aminotransferase: MCBMB27_01496; aromatic-amino-acid transaminase: MCBMB27_02894.

[Reaction sequence 18 (genes listed for only part of it)]
1) Pyruvate => (R)-2-Methylmalate. Reaction R07399. No gene is listed for this step.
2) (R)-2-Methylmalate => 2-Methylmaleate. (R)-2-Methylmalate <=> 2-Methylmaleate + H2O (R03896, EC 4.2.1.35). Catalysed by 3-isopropylmalate/(R)-2-methylmalate dehydratase large subunit: MCBMB27_00357; 3-isopropylmalate/(R)-2-methylmalate dehydratase small subunit: MCBMB27_00558.
3) 2-Methylmaleate => D-erythro-3-Methylmalate. 2-Methylmaleate + H2O <=> D-erythro-3-Methylmalate (R03898, EC 4.2.1.35). Catalysed by 3-isopropylmalate/(R)-2-methylmalate dehydratase large subunit: MCBMB27_00357; 3-isopropylmalate/(R)-2-methylmalate dehydratase small subunit: MCBMB27_00558.
4) D-erythro-3-Methylmalate => 2-Oxobutanoate. 2-Oxobutanoate + CO2 + NADH + H+ <=> D-erythro-3-Methylmalate + NAD+ (R00994, EC 1.1.1.85). Catalysed by 3-isopropylmalate dehydrogenase: MCBMB27_02111.

[Further reactions]
* N-Acetyl-L-citrulline => L-Citrulline. N-Acetyl-L-citrulline + H2O <=> Acetate + L-Citrulline (R09107, EC 3.5.1.16). Catalysed by acetylornithine deacetylase: MCBMB27_00674, MCBMB27_01192, MCBMB27_01929.
* L-Threonine => 2-Oxobutanoate. L-Threonine <=> 2-Oxobutanoate + Ammonia (R00996, EC 4.3.1.19). Catalysed by threonine dehydratase: MCBMB27_00210.
* L-Methionine => S-Adenosyl-L-methionine. Orthophosphate + Diphosphate + S-Adenosyl-L-methionine <=> ATP + L-Methionine + H2O (R00177, EC 2.5.1.6). Catalysed by S-adenosylmethionine synthetase: MCBMB27_04001.
* L-Arginine => L-Ornithine + Urea. L-Arginine + H2O <=> L-Ornithine + Urea (R00551, EC 3.5.3.1). Catalysed by arginase: MCBMB27_02075.
* O-Phospho-L-homoserine => L-Threonine. O-Phospho-L-homoserine + H2O <=> L-Threonine + Orthophosphate (R01466, EC 4.2.3.1). Catalysed by threonine synthase: MCBMB27_01185, MCBMB27_01227.
* D-Fructose 1,6-bisphosphate <=> D-Glyceraldehyde 3-phosphate. D-Fructose 1,6-bisphosphate <=> Glycerone phosphate + D-Glyceraldehyde 3-phosphate (R01068, EC 4.1.2.13). Catalysed by fructose-bisphosphate aldolase, class II: MCBMB27_05140; fructose-bisphosphate aldolase, class I: MCBMB27_00701.
* L-Arogenate => L-Phenylalanine. L-Arogenate <=> L-Phenylalanine + H2O + CO2 (R00691, EC 4.2.1.51). Catalysed by prephenate dehydratase: MCBMB27_03132.
* D-Ribose 5-phosphate => 5-Phospho-alpha-D-ribose 1-diphosphate. ATP + D-Ribose 5-phosphate <=> AMP + 5-Phospho-alpha-D-ribose 1-diphosphate (R01049, EC 2.7.6.1). Catalysed by ribose-phosphate pyrophosphokinase: MCBMB27_01132.
* 3-Methyl-2-oxobutanoic acid => alpha-Isopropylmalate. alpha-Isopropylmalate + CoA <=> Acetyl-CoA + 3-Methyl-2-oxobutanoic acid + H2O (R01213, EC 2.3.3.13). Catalysed by 2-isopropylmalate synthase: MCBMB27_02108.
* alpha-Isopropylmalate => (2R,3S)-3-Isopropylmalate. (2R,3S)-3-Isopropylmalate <=> alpha-Isopropylmalate (R10170, EC 4.2.1.33). Catalysed by 3-isopropylmalate/(R)-2-methylmalate dehydratase large subunit: MCBMB27_00357; 3-isopropylmalate/(R)-2-methylmalate dehydratase small subunit: MCBMB27_00558.
* (2R,3S)-3-Isopropylmalate => 4-Methyl-2-oxopentanoate. (2R,3S)-3-Isopropylmalate + NAD+ <=> 4-Methyl-2-oxopentanoate + CO2 + NADH + H+ (R10052, EC 1.1.1.85). Catalysed by 3-isopropylmalate dehydrogenase: MCBMB27_02111.
* L-Glutamate => L-Glutamine. ATP + L-Glutamate + Ammonia <=> ADP + Orthophosphate + L-Glutamine (R00253, EC 6.3.1.2). Catalysed by glutamine synthetase: MCBMB27_04570, MCBMB27_04571.
* L-Glutamine => L-Glutamate. 2 L-Glutamate + NADP+ <=> L-Glutamine + 2-Oxoglutarate + NADPH + H+ (R00114, EC 1.4.1.13). Catalysed by glutamate synthase (NADPH) large chain: MCBMB27_05018; glutamate synthase (NADPH) small chain: MCBMB27_05019.
* L-Threonine <=> Glycine. L-Threonine <=> Glycine + Acetaldehyde (R00751, EC 4.1.2.48). Catalysed by threonine aldolase: MCBMB27_04836, MCBMB27_04992.
* Glycine <=> L-Serine. 5,10-Methylenetetrahydrofolate + Glycine + H2O <=> Tetrahydrofolate + L-Serine (R00945, EC 2.1.2.1). Catalysed by glycine hydroxymethyltransferase: MCBMB27_03437.
* L-Serine => Pyruvate. L-Serine <=> Pyruvate + Ammonia (R00220, EC 4.3.1.17, 4.3.1.19). Catalysed by L-serine dehydratase: MCBMB27_03976; threonine dehydratase: MCBMB27_00210.
* (S)-1-Pyrroline-5-carboxylate => L-Proline. L-Proline + NAD+ <=> (S)-1-Pyrroline-5-carboxylate + NADH + H+ (R01248, EC 1.5.1.2). Catalysed by pyrroline-5-carboxylate reductase: MCBMB27_04382.
* O-Phospho-L-serine => L-Cysteine. O-Phospho-L-serine + Hydrogen sulfide <=> L-Cysteine + Orthophosphate (R07274, EC 2.5.1.47). Catalysed by cysteine synthase: MCBMB27_00691, MCBMB27_02853.
* L-Histidinol => L-Histidine. L-Histidinol + 2 NAD+ + H2O <=> L-Histidine + 2 NADH + 2 H+ (R01158, EC 1.1.1.23). Catalysed by histidinol dehydrogenase: MCBMB27_02998.
* L-Leucine <=> 4-Methyl-2-oxopentanoate. L-Leucine + 2-Oxoglutarate <=> 4-Methyl-2-oxopentanoate + L-Glutamate (R01090, EC 2.6.1.42). Catalysed by branched-chain amino acid aminotransferase: MCBMB27_04885.

Name of this pathway: Biosynthesis of amino acids - Methylobacterium phyllosphaerae
KEGG pathway mphy01230
Class: Pathway map

This map presents a modular architecture of the biosynthesis pathways of twenty amino acids, which may be viewed as consisting of the core part and its extensions. The core part is the KEGG module for conversion of three-carbon compounds from glyceraldehyde-3P to pyruvate, together with the pathways around serine and glycine. This KEGG module is the most conserved one in the KEGG MODULE database and is found in almost all the completely sequenced genomes. The extensions are the pathways containing the reaction modules RM001, RM033, RM032, and RM002 for biosynthesis of branched-chain amino acids (left) and basic amino acids (bottom), and the pathways for biosynthesis of histidine and aromatic amino acids (top right). It is interesting to note that the so-called essential amino acids that cannot be synthesized in human and other organisms generally appear in these extensions. Furthermore, the bottom extension of basic amino acids appears to be most divergent containing multiple pathways for lysine biosynthesis and multiple gene sets for arginine biosynthesis.

[Modules complete in this genome]
* Valine/isoleucine biosynthesis, pyruvate => valine / 2-oxobutanoate => isoleucine (M00019)
* Serine biosynthesis, glycerate-3P => serine (M00020)
* Cysteine biosynthesis, serine => cysteine (M00021)
* Tryptophan biosynthesis, chorismate => tryptophan (M00023)
* Phenylalanine biosynthesis, chorismate => phenylpyruvate => phenylalanine (M00024)
* Histidine biosynthesis, PRPP => histidine (M00026)
* Ornithine biosynthesis, glutamate => ornithine (M00028)
* Tyrosine biosynthesis, chorismate => arogenate => tyrosine (M00040)
* Citrate cycle, first carbon oxidation, oxaloacetate => 2-oxoglutarate (M00010)
* Glycolysis, core module involving three-carbon compounds (M00002)
* PRPP biosynthesis, ribose-5P => PRPP (M00005)
* Pentose phosphate pathway, non-oxidative phase, fructose-6P => ribose-5P (M00007)
* Proline biosynthesis, glutamate => proline (M00015)
* Lysine biosynthesis, succinyl-DAP pathway, aspartate => lysine (M00016)
* Methionine biosynthesis, aspartate => homoserine => methionine (M00017)
* Threonine biosynthesis, aspartate => homoserine => threonine (M00018)
* Isoleucine biosynthesis, threonine => 2-oxobutanoate => isoleucine (M00570)
* Leucine biosynthesis, 2-oxoisovalerate => 2-oxoisocaproate (M00432)
* Arginine biosynthesis, ornithine => arginine (M00844)
